Chloroalkane and chloroalkene degradation in Ligilactobacillus agilis
Subsystem of Lactobacillus agilis strain UMNLA2 (Tjmoutinho/Lactobacillus), a genome-scale metabolic model of Ligilactobacillus agilis. It holds 3 reactions and 4 genes.
The model file names no subsystems; reactions are grouped by the subsystem or pathway that their identifiers have in BiGG, VMH, KEGG or MetaCyc, so a group may be only a fragment of its pathway.

1. trans-3-Chloro-2-propene-1-ol:NAD+ oxidoreductase (rxn14054_c), EC 1.1.1.1
   NAD + trans-3-Chloro-2-propene-1-ol <=> NADH + H+ + 3-Chloroallyl aldehyde  (cytosol)
   Genes: 1601_._11_._peg_._1253 or 1601_._11_._peg_._14 or 1601_._11_._peg_._531

2. cis-3-Chloro-2-propene-1-ol:NAD+ oxidoreductase (rxn14089_c), EC 1.1.1.1
   NAD + cis-3-Chloro-2-propene-1-ol <=> NADH + H+ + cis-3-Chloroallyl aldehyde  (cytosol)
   Genes: 1601_._11_._peg_._1253 or 1601_._11_._peg_._14 or 1601_._11_._peg_._531

3. dichloromethane chloride-lyase (adding H2O; chloride-hydrolysing; formaldehyde-forming) (rxn00428_c), EC 4.5.1.3
   H2O + Dichloromethane <=> Formaldehyde + 2 H+ + 2 Cl-  (cytosol)
   Genes: 1601_._11_._peg_._1024